AGORA2 Escherichia coli EC1845: Plant polysaccharide degradation
Organism: Escherichia coli EC1845
6 reactions and 5 genes.

reaction | equation | compartment | EC | gene rule | PMID
ABGAFT: UDP-apiose:apigenin 7-O-beta-D-glucoside 2-O-beta-D-apiofuranosyltransferase | Apigenin 7-O-beta-D-glucoside + UDP-apiose <-> Apigenin 7-O-[beta-D-apiosyl-(1->2)-beta-D-glucoside] + H+ + UDP | cytosol | - | ECEC1845_RS22890 | -
ARABPT: ATP:L-arabinose 1-phosphotransferase | L-arabinose + ATP <-> ADP + beta-L-Arabinose 1-phosphate | cytosol | - | WP_000144081.1 or ECEC1845_RS02950 | -
GALS3: a-galactosidase (melibiose) | H2O + Melibiose -> D-Galactose + D-glucose | cytosol | 3.2.1.22 | ECEC1845_RS01790 | -
STYSGH: a-galactosidase (stachyose) | H2O + Stachyose <-> D-Galactose + Raffinose | cytosol | 3.2.1.22 | ECEC1845_RS01790 | -
RAFGH: Raffinose galactohydrolase | H2O + Raffinose -> D-Galactose + Sucrose | cytosol | 3.2.1.22 | ECEC1845_RS01790 | -
VCNH: Vicianin hydrolase | Benzaldehyde cyanohydrin + Vicianose <-> H2O + (R)-Vicianin | cytosol | - | ECEC1845_RS03995 | -

Genes: ECEC1845_RS22890, WP_000144081.1, ECEC1845_RS02950, ECEC1845_RS01790, ECEC1845_RS03995